Cardiolipin Biosynthesis CL(15:0/23:0/23:0/25:0) (SMP0662806)

Organism: Rattus norvegicus
Category: Metabolite Pathway / Metabolic
Propagated by homology from SMP0222292

Description:
Cardiolipin (CL) is an important component of the inner mitochondrial membrane where it constitutes about 20% of the total lipid composition. It is essential for the optimal function of numerous enzymes that are involved in mitochondrial energy metabolism (Wikipedia). Cardiolipin biosynthesis occurs mainly in the mitochondria, but there also exists an alternative synthesis route for CDP-diacylglycerol that takes place in the endoplasmic reticulum. This second route may supplement this pathway. All membrane-localized enzymes are coloured dark green in the image. First, dihydroxyacetone phosphate (or glycerone phosphate) from glycolysis is used by the cytosolic enzyme glycerol-3-phosphate dehydrogenase [NAD(+)] to synthesize sn-glycerol 3-phosphate. Second, the mitochondrial outer membrane enzyme glycerol-3-phosphate acyltransferase esterifies an acyl-group to the sn-1 position of sn-glycerol 3-phosphate to form 1-acyl-sn-glycerol 3-phosphate (lysophosphatidic acid or LPA). Third, the enzyme 1-acyl-sn-glycerol-3-phosphate acyltransferase converts LPA into phosphatidic acid (PA or 1,2-diacyl-sn-glycerol 3-phosphate) by esterifying an acyl-group to the sn-2 position of the glycerol backbone. PA is then transferred to the inner mitochondrial membrane to continue cardiolipin synthesis. Fourth, magnesium-dependent phosphatidate cytidylyltransferase catalyzes the conversion of PA into CDP-diacylglycerol. Fifth, CDP-diacylglycerol--glycerol-3-phosphate 3-phosphatidyltransferase synthesizes phosphatidylglycerophosphate (PGP). Sixth, phosphatidylglycerophosphatase and protein-tyrosine phosphatase dephosphorylates PGP to form phosphatidylglycerol (PG). Last, cardiolipin synthase catalyzes the synthesis of cardiolipin by transferring a phosphatidyl group from a second CDP-diacylglycerol to PG. It requires a divalent metal cation cofactor.

References:
PMID 15057822, PMID 22673903, PMID 15489334, PMID 15632090